One subsystem of output_orthofinder_from_UTI89 (PaulineGHG/aucomana), a genome-scale metabolic model of an organism or community that the file does not name: 5 reactions and 7 genes.

1. transketolase II
   D-sedoheptulose 7-phosphate + D-glyceraldehyde 3-phosphate ⇌ D-ribose 5-phosphate + D-xylulose 5-phosphate  (cytosol)
   Genes: (ECIAI1_2513) or (ECIAI1_3060) or (ECIAI1_2513)

2. ribose-5-phosphate isomerase, constitutive
   D-ribose 5-phosphate ⇌ D-ribulose 5-phosphate  (cytosol)
   Genes: (ECIAI1_4320) or (ECIAI1_3034)

3. D-ribulose-5-phosphate 3-epimerase
   D-ribulose 5-phosphate ⇌ D-xylulose 5-phosphate  (cytosol)
   Genes: ECIAI1_3524

4. transketolase II
   D-erythrose 4-phosphate + D-xylulose 5-phosphate ⇌ β-D-fructofuranose 6-phosphate + D-glyceraldehyde 3-phosphate  (cytosol)
   Genes: (ECIAI1_2513) or (ECIAI1_3060) or (ECIAI1_2513)

5. transaldolase B
   D-sedoheptulose 7-phosphate + D-glyceraldehyde 3-phosphate ⇌ β-D-fructofuranose 6-phosphate + D-erythrose 4-phosphate  (cytosol)
   Genes: (ECIAI1_0009) or (ECIAI1_2512)

Genes: ECIAI1_2513, ECIAI1_3060, ECIAI1_4320, ECIAI1_3034, ECIAI1_3524, ECIAI1_0009, ECIAI1_2512

Subsystem: pentose phosphate pathway (non-oxidative branch)